One subsystem of AGORA2 Staphylococcus epidermidis NIHLM057, a genome-scale metabolic model of Staphylococcus epidermidis NIHLM057, version 2.01: 3 reactions and 3 genes.

1. 3-Hydroxy-OPC4-CoA :NAD+ Oxidoreductase
   3-Hydroxy-OPC4-CoA + NAD+ <-> 3-Oxo-OPC4-CoA + H+ + NADH  (cytosol)
   Genes: HMPREF9989_RS05240 or WP_002496255.1 or HMPREF9989_RS01730

2. 3-Hydroxy-OPC6-CoA:NAD+ Oxidoreductase
   3-Hydroxy-OPC6-CoA + NAD+ <-> 3-Oxo-OPC6-CoA + H+ + NADH  (cytosol)
   Genes: HMPREF9989_RS05240 or WP_002496255.1 or HMPREF9989_RS01730

3. 3-Hydroxy-OPC8-CoA:NAD+ Oxidoreductase
   3-Hydroxy-OPC8-CoA + NAD+ <-> 3-Oxo-OPC8-CoA + H+ + NADH  (cytosol)
   Genes: HMPREF9989_RS01730 or WP_002496255.1 or HMPREF9989_RS05240

Subsystem: Fatty acid biosynthesis